Pentose phosphate pathway in Roseobacter litoralis
Subsystem of Roseobacter-litoralis-strain-B14-M9 (27410/27410-2020-group-project-group11_-roseobacter), a genome-scale metabolic model of Roseobacter litoralis. It holds 12 reactions and 10 genes.
The model file names no subsystems; reactions are grouped by the subsystem or pathway that their identifiers have in BiGG, VMH, KEGG or MetaCyc, so a group may be only a fragment of its pathway.

1. Sedoheptulose 1,7-bisphosphate D-glyceraldehyde-3-phosphate-lyase, EC 4.1.2.13
   Sedoheptulose 1,7-bisphosphate <=> Dihydroxyacetone phosphate + D-Erythrose 4-phosphate  (cytosol)
   Genes: WP_187430092.1

2. Transaldolase, EC 2.2.1.2
   Glyceraldehyde 3-phosphate + Sedoheptulose 7-phosphate <=> D-Erythrose 4-phosphate + D-Fructose 6-phosphate  (cytosol)
   Genes: WP_187430003.1

3. Transketolase, EC 2.2.1.1
   D-Erythrose 4-phosphate + D-Xylulose 5-phosphate <=> D-Fructose 6-phosphate + Glyceraldehyde 3-phosphate  (cytosol)
   Genes: WP_187430401.1

4. Transketolase, EC 2.2.1.1
   Alpha-D-Ribose 5-phosphate + D-Xylulose 5-phosphate <=> Glyceraldehyde 3-phosphate + Sedoheptulose 7-phosphate  (cytosol)
   Genes: WP_187430401.1

5. Glucose 6-phosphate dehydrogenase, EC 1.1.1.49
   D-Glucose 6-phosphate + Nicotinamide adenine dinucleotide phosphate <=> 6-phospho-D-glucono-1,5-lactone + H+ + Nicotinamide adenine dinucleotide phosphate - reduced  (cytosol)
   Genes: WP_187430627.1

6. 6-phosphogluconolactonase, EC 3.1.1.31
   6-phospho-D-glucono-1,5-lactone + H2O => 6-Phospho-D-gluconate + H+  (cytosol)
   Genes: WP_187430628.1

7. 6-phosphogluconate dehydratase, EC 4.2.1.12
   6-Phospho-D-gluconate => 2-Dehydro-3-deoxy-D-gluconate 6-phosphate + H2O  (cytosol)
   Genes: WP_187428834.1 or WP_187431628.1

8. 2-dehydro-3-deoxy-phosphogluconate aldolase, EC 4.1.2.55
   2-Dehydro-3-deoxy-D-gluconate 6-phosphate => Glyceraldehyde 3-phosphate + Pyruvate  (cytosol)
   Genes: WP_187428833.1

9. Glucose 6 phosphate isomerase, EC 5.3.1.9
   D-Glucose 6-phosphate <=> Beta D glucose 6 phosphate  (cytosol)

10. Beta-D-Glucose-6-phosphate NADP+ 1-oxoreductase, EC 1.1.1.49
   Nicotinamide adenine dinucleotide phosphate + Beta D glucose 6 phosphate => 6-phospho-D-glucono-1,5-lactone + H+ + Nicotinamide adenine dinucleotide phosphate - reduced  (cytosol)
   Genes: WP_187430627.1

11. Ribose-5-phosphate isomerase, EC 5.3.1.6
   Alpha-D-Ribose 5-phosphate <=> D-Ribulose 5-phosphate  (cytosol)
   Genes: WP_187430229.1

12. Ribulose 5-phosphate 3-epimerase, EC 5.1.3.1
   D-Ribulose 5-phosphate <=> D-Xylulose 5-phosphate  (cytosol)
   Genes: WP_187432229.1